1440772.3 (emmamglass/PATHGENN): Pantothenate and CoA biosynthesis
Organism: Streptococcus pyogenes STAB901
9 reactions and 8 genes.
The model file names no subsystems; reactions are grouped by the subsystem or pathway that their identifiers have in BiGG, VMH, KEGG or MetaCyc, so a group may be only a fragment of its pathway.
Gene identifiers with a prefix, such as spy:SPy_1233, appear to be sequence matches in KEGG and can belong to other species.

- Pantetheine + ATP ⇌ Phosphopantetheine + ADP + H+ in the cytosol. ATP:pantothenate 4'-phosphotransferase (EC 2.7.1.33, 2.7.1.34), encoded by spy:SPy_1233 or stg:MGAS15252_0942.
- ATP + Phosphopantetheine → PPi + Dephospho-CoA in the cytosol. Pantetheine-Phosphate Adenylyltransferase (EC 2.7.7.3), encoded by stg:MGAS15252_1149.
- ATP + Dephospho-CoA → ADP + CoA + H+ in the cytosol. Dephospho-Coa Kinase (EC 2.7.1.24), encoded by spy:SPy_0498.
- PAN + ATP ⇌ 4-phosphopantothenate + ADP + H+ in the cytosol. ATP:pantothenate 4'-phosphotransferase (EC 2.7.1.33), encoded by spy:SPy_1233 or stg:MGAS15252_0942.
- 4-phosphopantothenate + CTP + L-Cysteine → PPi + CMP + 2 H+ + (R)-4'-Phosphopantothenoyl-L-cysteine in the cytosol. (R)-4'-Phosphopantothenate:L-Cysteine Ligase (EC 6.3.2.5), encoded by spz:M5005_Spy0935.
- N-Pantothenoylcysteine + ATP ⇌ (R)-4'-Phosphopantothenoyl-L-cysteine + ADP + H+ in the cytosol. ATP:pantothenate 4'-phosphotransferase (EC 2.7.1.33), encoded by spy:SPy_1233 or stg:MGAS15252_0942.
- (R)-4'-Phosphopantothenoyl-L-cysteine + H+ → CO2 + Phosphopantetheine in the cytosol. N-[(R)-4'-Phosphopantothenoyl]-L-cysteine carboxy-lyase (EC 4.1.1.36), encoded by spyo:STAB901_05270.
- Pantoate + NADP ⇌ 2-Dehydropantoate + NADPH + H+ in the cytosol. (R)-Pantoate:NADP+ 2-oxidoreductase (EC 1.1.1.169), encoded by spyo:STAB901_03560.
- apo-ACP + CoA ⇌ Adenosine 3-5-bisphosphate + ACP in the cytosol. CoA:apo-[acyl-carrier-protein] pantetheinephosphotransferase (EC 2.7.8.-, 2.7.8.7), encoded by spm:spyM18_1872.

Genes: spy:SPy_1233, stg:MGAS15252_0942, spyo:STAB901_03560, spz:M5005_Spy0935, spm:spyM18_1872, spyo:STAB901_05270, spy:SPy_0498, stg:MGAS15252_1149